A KEGG organism pathway
Organism: Tsukamurella sp. PLM1 (Prokaryotes > Bacteria > Actinomycetota > Tsukamurella)
The steps and any description are KEGG's general ones. This genome's genes are matched to them by orthology.

Reactions
  Nitrite => Ammonia. Ammonia + 3 NAD+ + 2 H2O <=> Nitrite + 3 NADH + 3 H+ (R00787, EC 1.7.1.15). Catalysed by nitrite reductase (NADH) large subunit: MTP03_15630; nitrite reductase (NADH) small subunit: MTP03_15610.

This pathway is Nitrogen cycle - Tsukamurella sp. PLM1.
KEGG pathway tsd01310
Class: Pathway map
